# Teichoic acid biosynthesis - Enterococcus faecalis 7L76
KEGG pathway ene00552
Organism: Enterococcus faecalis 7L76 (Prokaryotes > Bacteria > Bacilli > Enterococcus)
Derived from the reference map by orthology, which does not show that the pathway is active here.
Class: Metabolism > Glycan biosynthesis and metabolism

[Reactions]
di-trans,poly-cis-Undecaprenyl diphosphate => di-trans,poly-cis-Undecaprenyl phosphate. di-trans,poly-cis-Undecaprenyl diphosphate + H2O <=> di-trans,poly-cis-Undecaprenyl phosphate + Orthophosphate (R05627, EC 3.6.1.27). Catalysed by undecaprenyl-diphosphatase: ENT_16520; undecaprenyl-diphosphatase: ENT_22980.
D-Alanine + (DAG)1 (Glc)2 (GlcNAc)1 (Gro)2 (*)1 (P)2 => (Ala)1 (DAG)1 (Glc)2 (GlcNAc)1 (Gro)2 (*)1 (P)2. ATP + D-Alanine + G13185 <=> AMP + Diphosphate + G13186 (R12812, EC 6.1.1.13). Catalysed by D-alanine--poly(phosphoribitol) ligase subunit 1: ENT_19120; membrane protein involved in D-alanine export: ENT_19110; D-alanine transfer protein: ENT_19090; D-alanine--poly(phosphoribitol) ligase subunit 2: ENT_19100.
D-Alanine + (DAG)1 (Gal)2 (Glc)1 (Gro)2 (*)1 (P)2 => (Ala)1 (DAG)1 (Gal)2 (Glc)1 (Gro)2 (*)1 (P)2. ATP + D-Alanine + G13192 <=> AMP + Diphosphate + G13193 (R12904, EC 6.1.1.13). Catalysed by D-alanine--poly(phosphoribitol) ligase subunit 1: ENT_19120; membrane protein involved in D-alanine export: ENT_19110; D-alanine transfer protein: ENT_19090; D-alanine--poly(phosphoribitol) ligase subunit 2: ENT_19100.
UDP-N-acetyl-D-glucosamine + di-trans,poly-cis-Undecaprenyl phosphate => N-Acetyl-alpha-D-glucosaminyl-diphospho-ditrans,octacis-undecaprenol. UDP-N-acetyl-D-glucosamine + di-trans,poly-cis-Undecaprenyl phosphate <=> N-Acetyl-alpha-D-glucosaminyl-diphospho-ditrans,octacis-undecaprenol + UMP (R12859, EC 2.7.8.33). Catalysed by UDP-GlcNAc:undecaprenyl-phosphate/decaprenyl-phosphate GlcNAc-1-phosphate transferase: ENT_14830.
CDP-glycerol + 4-O-[(2R)-1-Glycerophospho]-N-acetyl-beta-D-mannosaminyl-(1->4)-N-acetyl-alpha-D-glucosaminyl-diphospho-ditrans,octacis-undecaprenol => PolyGroP-WTA. n CDP-glycerol + 4-O-[(2R)-1-Glycerophospho]-N-acetyl-beta-D-mannosaminyl-(1->4)-N-acetyl-alpha-D-glucosaminyl-diphospho-ditrans,octacis-undecaprenol <=> n CMP + PolyGroP-WTA (R12861, EC 2.7.8.12). Catalysed by CDP-glycerol glycerophosphotransferase: ENT_14590, ENT_17060.
D-Alanine + alpha-Glycosylated WTA => (Ala)1 (Glc)1 (GlcNAc)1 (Gro)2 (ManNAc)1 (*)1 (P)2 (PP-Und)1. ATP + D-Alanine + alpha-Glycosylated WTA <=> AMP + Diphosphate + G13180 (R12863, EC 6.1.1.13). Catalysed by D-alanine--poly(phosphoribitol) ligase subunit 1: ENT_19120; membrane protein involved in D-alanine export: ENT_19110; D-alanine transfer protein: ENT_19090; D-alanine--poly(phosphoribitol) ligase subunit 2: ENT_19100.
D-Alanine + beta-Glycosylated WTA => (Ala)1 (Glc)1 (GlcNAc)1 (Gro)1 (ManNAc)1 (Rib-ol)2 (*)1 (P)3 (PP-Und)1. ATP + D-Alanine + beta-Glycosylated WTA <=> AMP + Diphosphate + G13171 (R12867, EC 6.1.1.13). Catalysed by D-alanine--poly(phosphoribitol) ligase subunit 1: ENT_19120; membrane protein involved in D-alanine export: ENT_19110; D-alanine transfer protein: ENT_19090; D-alanine--poly(phosphoribitol) ligase subunit 2: ENT_19100.
D-Alanine + alpha-O-GlcNAcylated WTA => (Ala)1 (GlcNAc)2 (Gro)2 (ManNAc)1 (Rib-ol)1 (*)1 (P)3 (PP-Und)1. ATP + D-Alanine + alpha-O-GlcNAcylated WTA <=> AMP + Diphosphate + G13175 (R12871, EC 6.1.1.13). Catalysed by D-alanine--poly(phosphoribitol) ligase subunit 1: ENT_19120; membrane protein involved in D-alanine export: ENT_19110; D-alanine transfer protein: ENT_19090; D-alanine--poly(phosphoribitol) ligase subunit 2: ENT_19100.
D-Alanine + beta-O-GlcNAcylated WTA => (Ala)1 (GlcNAc)2 (Gro)2 (ManNAc)1 (Rib-ol)1 (*)1 (P)3 (PP-Und)1. ATP + D-Alanine + beta-O-GlcNAcylated WTA <=> AMP + Diphosphate + G13177 (R12873, EC 6.1.1.13). Catalysed by D-alanine--poly(phosphoribitol) ligase subunit 1: ENT_19120; membrane protein involved in D-alanine export: ENT_19110; D-alanine transfer protein: ENT_19090; D-alanine--poly(phosphoribitol) ligase subunit 2: ENT_19100.
D-Alanine + (GlcNAc)2 (Gro)2 (ManNAc)1 (Rib-ol)1 (*)1 (P)3 (PP-Und)1 => (Ala)1 (GlcNAc)2 (Gro)2 (ManNAc)1 (Rib-ol)1 (*)1 (P)3 (PP-Und)1. ATP + D-Alanine + G13178 <=> AMP + Diphosphate + G13179 (R12875, EC 6.1.1.13). Catalysed by D-alanine--poly(phosphoribitol) ligase subunit 1: ENT_19120; membrane protein involved in D-alanine export: ENT_19110; D-alanine transfer protein: ENT_19090; D-alanine--poly(phosphoribitol) ligase subunit 2: ENT_19100.

[Other genes on the map]
ENT_25250: cell envelope-related function transcriptional attenuator common domain [K01005; EC 2.7.8.-]
ENT_09600: cell envelope-related function transcriptional attenuator common domain [K01005; EC 2.7.8.-]
ENT_18700: cell envelope-related function transcriptional attenuator common domain [K01005; EC 2.7.8.-]
ENT_06400: cell envelope-related function transcriptional attenuator common domain [K01005; EC 2.7.8.-]
